Cardiolipin Biosynthesis CL(a-13:0/i-21:0/a-13:0/i-24:0)[rac] (SMP0529030)

Organism: Mus musculus
Category: Metabolite Pathway / Metabolic

Description:
Cardiolipin (CL) is an important component of the inner mitochondrial membrane where it constitutes about 20% of the total lipid composition. It is essential for the optimal function of numerous enzymes that are involved in mitochondrial energy metabolism (Wikipedia). Cardiolipin biosynthesis occurs mainly in the mitochondria, but there also exists an alternative synthesis route for CDP-diacylglycerol that takes place in the endoplasmic reticulum. This second route may supplement this pathway. All membrane-localized enzymes are coloured dark green in the image. First, dihydroxyacetone phosphate (or glycerone phosphate) from glycolysis is used by the cytosolic enzyme glycerol-3-phosphate dehydrogenase [NAD(+)] to synthesize sn-glycerol 3-phosphate. Second, the mitochondrial outer membrane enzyme glycerol-3-phosphate acyltransferase esterifies an acyl-group to the sn-1 position of sn-glycerol 3-phosphate to form 1-acyl-sn-glycerol 3-phosphate (lysophosphatidic acid or LPA). Third, the enzyme 1-acyl-sn-glycerol-3-phosphate acyltransferase converts LPA into phosphatidic acid (PA or 1,2-diacyl-sn-glycerol 3-phosphate) by esterifying an acyl-group to the sn-2 position of the glycerol backbone. PA is then transferred to the inner mitochondrial membrane to continue cardiolipin synthesis. Fourth, magnesium-dependent phosphatidate cytidylyltransferase catalyzes the conversion of PA into CDP-diacylglycerol. Fifth, CDP-diacylglycerol--glycerol-3-phosphate 3-phosphatidyltransferase synthesizes phosphatidylglycerophosphate (PGP). Sixth, phosphatidylglycerophosphatase and protein-tyrosine phosphatase dephosphorylates PGP to form phosphatidylglycerol (PG). Last, cardiolipin synthase catalyzes the synthesis of cardiolipin by transferring a phosphatidyl group from a second CDP-diacylglycerol to PG. It requires a divalent metal cation cofactor.

Reactions among these elements:
1. Dihydroxyacetone phosphate + NADH => Glycerol 3-phosphate + NAD; enzyme: Glycerol-3-phosphate dehydrogenase [NAD(+)], cytoplasmic (Gpd1)
2. Anteisotridecanoyl-CoA + Glycerol 3-phosphate => Coenzyme A + LysoPA(a-13:0/0:0); enzyme: Glycerol-3-phosphate acyltransferase
3. LysoPA(a-13:0/0:0) + Isoheneicosanoyl-CoA => PA(a-13:0/i-21:0) + Coenzyme A; enzyme: 1-Acyl-sn-glycerol-3-phosphate acyltransferase epsilon
4. Cytidine triphosphate + PA(a-13:0/i-21:0) => Pyrophosphate + CDP-DG(a-13:0/i-21:0); enzyme: Phosphatidate cytidylyltransferase 2
5. CDP-DG(a-13:0/i-21:0) + Glycerol 3-phosphate => PGP(a-13:0/i-21:0) + Cytidine monophosphate; enzyme: CDP-diacylglycerol--glycerol-3-phosphate 3-phosphatidyltransferase, mitochondrial

Proteins:
Glycerol-3-phosphate dehydrogenase [NAD(+)], cytoplasmic (Gpd1, P13707); Glycerol-3-phosphate dehydrogenase [NAD(+)], cytoplasmic (Gpd1, Q5DTS5); 1-Acyl-sn-glycerol-3-phosphate acyltransferase epsilon (Agpat5, Q9D1E8); 1-acyl-sn-glycerol-3-phosphate acyltransferase epsilon (Agpat5, Q8CGN6); Phosphatidate cytidylyltransferase 2 (Cds2, Q99L43); Phosphatidate cytidylyltransferase 2 (Cds2, Q6NSU1); CDP-diacylglycerol--glycerol-3-phosphate 3-phosphatidyltransferase, mitochondrial (Pgs1, Q8BHF7); CDP-diacylglycerol--glycerol-3-phosphate 3-phosphatidyltransferase, mitochondrial (Pgs1, Q8R4R7); Phosphatidylglycerophosphatase and protein-tyrosine phosphatase 1 (Ptpmt1, Q66GT5); Phosphatidylglycerophosphatase and protein-tyrosine phosphatase 1 (Ptpmt1, Q9D622); Glycerol-3-phosphate acyltransferase; Cardiolipin synthase

Genes in the diagram:
Gpam, Crls1

Metabolites:
Anteisotridecanoyl-CoA; CDP-DG(a-13:0/i-21:0); CDP-DG(a-13:0/i-24:0); Coenzyme A; Cytidine monophosphate; Cytidine triphosphate; Dihydroxyacetone phosphate; Glycerol 3-phosphate; Hydrogen Ion; Isoheneicosanoyl-CoA; LysoPA(a-13:0/0:0); NAD; NADH; PA(a-13:0/i-21:0); PG(16:0/16:0); PGP(a-13:0/i-21:0); Phosphate; Pyrophosphate; Water

References:
PMID 3027100, PMID 3755721, PMID 3015943, PMID 1721057, PMID 16682971, PMID 16141072